Phosphatidylethanolamine Biosynthesis PE(20:2(11Z,14Z)/20:2(11Z,14Z)) (SMP0087795, PW088814)

Organism: Rattus norvegicus
Category: Metabolite Pathway / Metabolic
Propagated by homology from PW016347

Summary:
Phosphatidylethanolamines (PE) are a class of phospholipids that incorporate a phosphoric acid headgroup into a diacylglycerol backbone. They are the second most abundant phospholipid in eukaryotic cell membranes, and contrary to phosphatidylcholine, it is concentrated with phosphatidylserine in the cell membrane's inner leaflet. In the visualization, all enzymes that are dark green in colour are membrane-localized. The first pathway synthesizes phosphatidylethanolamine from ethanolamine via the Kennedy pathway. First, the cytosol-localized enzyme choline/ethanolamine kinase catalyzes the conversion of choline into phosphocholine. Second, choline-phosphate cytidylyltransferase, localized to the endoplasmic reticulum membrane, catalyzes the conversion of phosphocholine to CDP-choline. Last, choline/ethanolaminephosphotransferase catalyzes phosphatidylcholine biosynthesis from CDP-choline. It requires either magnesium or manganese ions as cofactors. Phosphatidylethanolamine is also synthesized from phosphatidylserine at the mitochondrial inner membrane by phosphatidylserine decarboxylase. Phosphatidylserine, itself, is synthesized using a base-exchange reaction with phosphatidylcholine. This reaction is catalyzed by phosphatidylserine synthase which is located in the endoplasmic reticulum membrane.

Steps:
1. L-Serine + PC(20:2(11Z,14Z)/20:2(11Z,14Z)) => PS(20:2(11Z,14Z)/20:2(11Z,14Z)) + Choline; enzyme: Phosphatidylserine synthase 1 (Ptdss1); EC 2.7.8.-
2. Transport: PS(20:2(11Z,14Z)/20:2(11Z,14Z)) [Endoplasmic Reticulum Membrane] => PS(20:2(11Z,14Z)/20:2(11Z,14Z)) [Mitochondrial Inner Membrane]
3. PS(20:2(11Z,14Z)/20:2(11Z,14Z)) => PE(20:2(11Z,14Z)/20:2(11Z,14Z)) + Carbon dioxide; enzyme: Phosphatidylserine decarboxylase proenzyme, mitochondrial (Pisd)
4. Transport: PE(20:2(11Z,14Z)/20:2(11Z,14Z)) [Endoplasmic Reticulum Membrane] => PE(20:2(11Z,14Z)/20:2(11Z,14Z)) [Mitochondrial Inner Membrane]
5. Ethanolamine + Adenosine triphosphate => Adenosine diphosphate + Hydrogen Ion + O-Phosphoethanolamine; enzyme: Choline/ethanolamine kinase (Chka); EC 2.7.1.82
6. Cytidine triphosphate + O-Phosphoethanolamine => CDP-Ethanolamine + Pyrophosphate; enzyme: Ethanolamine-phosphate cytidylyltransferase (Pcyt2); EC 2.7.7.14
7. CDP-Ethanolamine + DG(20:2(11Z,14Z)/20:2(11Z,14Z)/0:0) => Cytidine monophosphate + PE(20:2(11Z,14Z)/20:2(11Z,14Z)); enzyme: Cholinephosphotransferase 1 (Chpt1)

Linked pathways:
Phosphatidylcholine Biosynthesis via PC(20:2(11Z,14Z)/20:2(11Z,14Z))

Proteins:
Phosphatidylserine decarboxylase proenzyme, mitochondrial (Pisd, D3ZAW2); Phosphatidylserine synthase 1 (Ptdss1, Q5PQL5); Ethanolamine-phosphate cytidylyltransferase (Pcyt2, O88637); Choline kinase alpha (Chka, Q01134); Cholinephosphotransferase 1 (Chpt1, Q66H21)

Metabolites:
Adenosine diphosphate; Adenosine triphosphate; CDP-Ethanolamine; Carbon dioxide; Choline; Cytidine monophosphate; Cytidine triphosphate; DG(20:2(11Z,14Z)/20:2(11Z,14Z)/0:0); Ethanolamine; Hydrogen Ion; L-Serine; O-Phosphoethanolamine; PC(20:2(11Z,14Z)/20:2(11Z,14Z)); PE(20:2(11Z,14Z)/20:2(11Z,14Z)); PS(20:2(11Z,14Z)/20:2(11Z,14Z)); Pyrophosphate

References:
PMID 15057822, PMID 15632090, PMID 22673903, PMID 15489334, PMID 6862014, PMID 2618245